EMBL GEMs Mycoplasma conjunctivae HRC 581T: Fatty acid synthesis
Organism: Mycoplasma conjunctivae HRC 581T
6 reactions.
The model file names no subsystems; reactions are grouped by the subsystem or pathway that their identifiers have in BiGG, VMH, KEGG or MetaCyc, so a group may be only a fragment of its pathway.

1. Fatty acid biosynthesis (n-C10:0) (C100SN)
   Acetoacetyl-ACP + 11 H+ + 3 Malonyl-[acyl-carrier protein] + 8 NADPH → 3 Acyl carrier protein + 3 CO2 + Decanoyl-ACP (n-C10:0ACP) + 4 H2O + 8 NADP+  (cytosol)

2. Fatty acid biosynthesis (n-C12:0) (FASC120ACP)
   Decanoyl-ACP (n-C10:0ACP) + 3 H+ + Malonyl-[acyl-carrier protein] + 2 NADPH → Acyl carrier protein + CO2 + Dodecanoyl-ACP (n-C12:0ACP) + H2O + 2 NADP+  (cytosol)

3. Fatty acid biosynthesis (n-C14:0) (FASC140ACP)
   Dodecanoyl-ACP (n-C12:0ACP) + 3 H+ + Malonyl-[acyl-carrier protein] + 2 NADPH → Acyl carrier protein + CO2 + H2O + Myristoyl-ACP (n-C14:0ACP) + 2 NADP+  (cytosol)

4. Fatty acid biosynthesis (n-C16:0) (FASC160ACP)
   3 H+ + Malonyl-[acyl-carrier protein] + Myristoyl-ACP (n-C14:0ACP) + 2 NADPH → Acyl carrier protein + CO2 + H2O + 2 NADP+ + Palmitoyl-ACP (n-C16:0ACP)  (cytosol)

5. Fatty acid biosynthesis (n-C18:0) (FASC180ACP)
   3 H+ + Malonyl-[acyl-carrier protein] + 2 NADPH + Palmitoyl-ACP (n-C16:0ACP) → Acyl carrier protein + CO2 + H2O + 2 NADP+ + Octadecanoyl-ACP (n-C18:0ACP)  (cytosol)

6. Fatty acid biosynthesis (n-C16:1) (FASC161ACP)
   2 H+ + Malonyl-[acyl-carrier protein] + Myristoyl-ACP (n-C14:0ACP) + NADPH → Acyl carrier protein + CO2 + H2O + Cis-hexadec-9-enoyl-[acyl-carrier protein] (n-C16:1) + NADP+  (cytosol)